De Novo Triacylglycerol Biosynthesis TG(20:0/18:1(9Z)/20:3(8Z,11Z,14Z)) (SMP0033751, PW034653)

Organism: Homo sapiens
Category: Metabolic

Summary:
A triglyceride (TG, triacylglycerol, TAG, or triacylglyceride) is an ester derived from glycerol and three fatty acids. Triglycerides are the main constituents of body fat in humans and other animals, as well as vegetable fat. They are also present in the blood to enable the bidirectional transference of adipose fat and blood glucose from the liver, and are a major component of human skin oils. (Wikipedia) De novo biosynthesis of triglycerides is also known as the phosphatidic acid pathway, and it is mainly associated with the liver and adipose tissue. All membrane-localized enzymes are coloured dark green in the image. First, dihydroxyacetone phosphate (or glycerone phosphate) from glycolysis is used by the cytosolic enzyme glycerol-3-phosphate dehydrogenase [NAD(+)] to synthesize sn-glycerol 3-phosphate. Second, the mitochondrial outer membrane enzyme glycerol-3-phosphate acyltransferase esterifies an acyl-group to the sn-1 position of sn-glycerol 3-phosphate to form 1-acyl-sn-glycerol 3-phosphate (lysophosphatidic acid or LPA). The next three steps are localized to the endoplasmic reticulum membrane. The enzyme 1-acyl-sn-glycerol-3-phosphate acyltransferase converts LPA into phosphatidic acid (1,2-diacyl-sn-glycerol 3-phosphate) by esterifying an acyl-group to the sn-2 position of the glycerol backbone. Next, magnesium-dependent phosphatidate phosphatase catalyzes the conversion of phosphatidic acid into diacylglycerol. Last, the enzyme diacylglycerol O-acyltransferase synthesizes triacylglycerol from diacylglycerol and a fatty acyl-CoA.

Reactions and transport:
1. NADH + Dihydroxyacetone phosphate + Hydrogen Ion => NAD + Glycerol 3-phosphate; enzyme: Glycerol-3-phosphate dehydrogenase [NAD(+)], cytoplasmic (GPD1)
2. Eicosanoyl-CoA + Glycerol 3-phosphate => Coenzyme A + LPA(20:0/0:0); enzyme: Glycerol-3-phosphate acyltransferase 1, mitochondrial (GPAM)
3. LPA(20:0/0:0) + Oleoyl-CoA => Coenzyme A + PA(20:0/18:1(9Z)); enzyme: 1-acyl-sn-glycerol-3-phosphate acyltransferase alpha (AGPAT1)
4. Water + PA(20:0/18:1(9Z)) => DG(20:0/18:1(9Z)/0:0) + Phosphate; enzyme: Phosphatidate phosphatase LPIN1 (LPIN1)
5. Dihomo-gamma-Linolenoyl-CoA + DG(20:0/18:1(9Z)/0:0) => Coenzyme A + TG(20:0/18:1(9Z)/20:3(8Z,11Z,14Z)); enzyme: Diacylglycerol O-acyltransferase 1 (DGAT1)

Linked pathways:
Glycolysis via Dihydroxyacetone phosphate

Proteins:
Glycerol-3-phosphate acyltransferase 1, mitochondrial (GPAM, Q9HCL2); Glycerol-3-phosphate dehydrogenase [NAD(+)], cytoplasmic (GPD1, P21695); 1-acyl-sn-glycerol-3-phosphate acyltransferase alpha (AGPAT1, Q99943); Diacylglycerol O-acyltransferase 1 (DGAT1, O75907); Phosphatidate phosphatase LPIN1 (LPIN1, Q14693)

Metabolites:
Coenzyme A; DG(20:0/18:1(9Z)/0:0); Dihomo-gamma-Linolenoyl-CoA; Dihydroxyacetone phosphate; Eicosanoyl-CoA; Glycerol 3-phosphate; Hydrogen Ion; LPA(20:0/0:0); NAD; NADH; Oleoyl-CoA; PA(20:0/18:1(9Z)); Phosphate; TG(20:0/18:1(9Z)/20:3(8Z,11Z,14Z)); Water

References:
PMID 18238778, PMID 21873652, PMID 16214399, PMID 8944226, PMID 24549054, PMID 7772607, PMID 14702039, PMID 17974005